One subsystem of SRR9206303.asm1 (Gibbons-Lab/2021_microbiome_course_data), a genome-scale metabolic model of an organism or community that the file does not name: 8 reactions and 4 genes.
The model file names no subsystems; reactions are grouped by the subsystem or pathway that their identifiers have in BiGG, VMH, KEGG or MetaCyc, so a group may be only a fragment of its pathway.

1. HMEDS
   2-C-methyl-D-erythritol 2,4-cyclodiphosphate + 2 Reduced ferredoxin => 2 Oxidized ferredoxin + H2O + Hmbpp c  (cytosol)
   Genes: k141_26_15

2. HMEDR
   2 H+ + Hmbpp c + NADH => H2O + Isopentenyl diphosphate + NAD+  (cytosol)
   Genes: k141_40_42

3. DCPDPS
   Farnesyl diphosphate + 7 Isopentenyl diphosphate => (E,E,E,E,E,E,E,Z,Z) Decaprenyl diphosphate + 7 Diphosphate  (cytosol)

4. UDPDPS2
   (E,E,E,E,E,E,E,Z,Z) Decaprenyl diphosphate + Isopentenyl diphosphate + H+ => Diphosphate + Undecaprenyl diphosphate  (cytosol)
   Genes: k141_20_15

5. Decaprenyl synthase, EC 2.5.1.91
   Farnesyl diphosphate + 7 Isopentenyl diphosphate => All trans Decaprenyl diphosphate + 7 Diphosphate  (cytosol)
   Genes: k141_20_15 or k141_74_169

6. Undecaprenyl-diphosphate synthase
   All trans Decaprenyl diphosphate + Isopentenyl diphosphate + H+ => Diphosphate + Undecaprenyl diphosphate  (cytosol)
   Genes: k141_20_15

7. IPDPUDCT
   Geranylgeranyl diphosphate + 7 Isopentenyl diphosphate + H+ => 7 Diphosphate + Undecaprenyl diphosphate  (cytosol)
   Genes: k141_20_15

8. 2C-methyl-D-erythritol 2,4 cyclodiphosphate dehydratase
   2-C-methyl-D-erythritol 2,4-cyclodiphosphate + H+ => 1-hydroxy-2-methyl-2-(E)-butenyl 4-diphosphate + H2O  (cytosol)
   Genes: k141_26_15

Genes: k141_20_15, k141_74_169, k141_40_42, k141_26_15

Subsystem: Polyprenyl Metabolism